# Oxidative phosphorylation - Halomonas sp. MS1
KEGG pathway hams00190
Organism: Halomonas sp. MS1 (Prokaryotes > Bacteria > other Gammaproteobacteria > Halomonas)
The steps and any description are KEGG's general ones. This genome's genes are matched to them by orthology.
Only part of this genome's gene assignments is listed here.
Class: Metabolism > Energy metabolism

Reactions
Succinate + Quinone => Fumarate + Hydroquinone. Quinone + Succinate <=> Hydroquinone + Fumarate (R02164, EC 1.3.5.1). Catalysed by succinate dehydrogenase flavoprotein subunit: sdhA (NF683_12735); succinate dehydrogenase cytochrome b subunit: sdhC (NF683_12725); succinate dehydrogenase membrane anchor subunit: sdhD (NF683_12730).

Other genes on the map
ccoN (NF683_02670): cytochrome c oxidase cbb3-type subunit I [K00404; EC 7.1.1.9]
ccoO (NF683_02675): cytochrome c oxidase cbb3-type subunit II [K00405]
ccoP (NF683_02685): cytochrome c oxidase cbb3-type subunit III [K00406]
petA (NF683_19525): ubiquinol-cytochrome c reductase iron-sulfur subunit [K00411; EC 7.1.1.8]
NF683_16910: cytochrome ubiquinol oxidase subunit I [K00425; EC 7.1.1.7]
cydB (NF683_04955): cytochrome bd ubiquinol oxidase subunit II [K00426; EC 7.1.1.7]
cydB (NF683_16905): cytochrome bd ubiquinol oxidase subunit II [K00426; EC 7.1.1.7]
ppk1 (NF683_03100): polyphosphate kinase [K00937; EC 2.7.4.1]
atpE (NF683_07015): F0F1 ATP synthase subunit C [K02110]
atpD (NF683_06990): F-type H+/Na+-transporting ATPase subunit beta [K02112; EC 7.1.2.2, 7.2.2.1]
atpD (NF683_20340): F-type H+/Na+-transporting ATPase subunit beta [K02112; EC 7.1.2.2, 7.2.2.1]
atpG (NF683_06995): F0F1 ATP synthase subunit gamma [K02115]
cyoE (NF683_12105): heme o synthase [K02257; EC 2.5.1.141]
ctaD (NF683_16500): cytochrome c oxidase subunit I [K02274; EC 7.1.1.9]
coxB (NF683_16495): cytochrome c oxidase subunit II [K02275; EC 7.1.1.9]
cyoA (NF683_12085): cytochrome o ubiquinol oxidase subunit II [K02297; EC 7.1.1.3]
cyoB (NF683_12090): cytochrome o ubiquinol oxidase subunit I [K02298; EC 7.1.1.3]
cyoC (NF683_12095): cytochrome o ubiquinol oxidase subunit III [K02299]
cyoD (NF683_12100): cytochrome o ubiquinol oxidase subunit IV [K02300]

Modules complete in this genome
Cytochrome c oxidase, cbb3-type (M00156)
Succinate dehydrogenase, prokaryotes (M00149)
Cytochrome bc1 complex respiratory unit (M00151)
Cytochrome c oxidase, prokaryotes (M00155)
Cytochrome o ubiquinol oxidase (M00417)
F-type ATPase, prokaryotes and chloroplasts (M00157)
